Phenylalanine, tyrosine and tryptophan biosynthesis in Rickettsia prowazekii str. Breinl
Subsystem of 1290428.3 (emmamglass/PATHGENN), a genome-scale metabolic model of Rickettsia prowazekii str. Breinl. It holds 5 reactions and 3 genes.
The model file names no subsystems; reactions are grouped by the subsystem or pathway that their identifiers have in BiGG, VMH, KEGG or MetaCyc, so a group may be only a fragment of its pathway.
Identifiers like tig:THII_0952 are KEGG genes, often of other species, which seem to stand in for this genome's matching genes.

1. Shikimate 5-Dehydrogenase (rxn27110_c), EC 1.1.1.25, 1.1.1.282
   Shikimate + NADP <-> 3-Dehydroshikimate + NADPH + H+  (cytosol)
   Genes: tig:THII_0952

2. L-Arogenate hydro-lyase (decarboxylating) (rxn19253_c), EC 4.2.1.51, 4.2.1.91
   Pretyrosine + H+ -> L-Phenylalanine + H2O + CO2  (cytosol)
   Genes: abq:ABAZ39_06145

3. Prephenate Dehydratase (rxn33346_c), EC 4.2.1.51, 4.2.1.91
   Prephenate + H+ -> Phenylpyruvate + H2O + CO2  (cytosol)
   Genes: abq:ABAZ39_06145

4. ANS (rxn38043_c), EC 4.1.3.27
   Chorismate + L-Glutamine -> Anthranilate + Pyruvate + L-Glutamate + H+  (cytosol)
   Genes: sen:SACE_5354

5. Chorismate Pyruvate-Lyase (Amino-Accepting; Anthranilate-Forming) (rxn32242_c), EC 4.1.3.27
   NH3 + Chorismate -> H2O + Pyruvate + H+ + Anthranilate  (cytosol)
   Genes: sen:SACE_5354